Path2Models BMID000000141604: Xylene degradation
Organism: Salinispora tropica (strain ATCC BAA-916 / DSM 44818 / CNB-440)
8 reactions and 21 genes.
The model assigns no subsystems; reactions are grouped by the KEGG pathway of their KEGG reaction, so a group may be only a fragment of its pathway. Arrows are two-way because the pipeline did not curate directions.

reaction | equation | compartment | EC | gene rule | PMID
R05298 | pyruvate + propanal <=> 4-hydroxy-2-oxohexanoate | intracellular | 4.1.3.-, 4.1.3.39 | dmpG or MetaCyc_GI49_3570_MONOMER | -
R05297 | 2-Hydroxy-cis-hex-2,4-dienoate + H2O <=> 4-hydroxy-2-oxohexanoate | intracellular | 4.2.1.132, 4.2.1.80 | MetaCyc_GI49_3572_MONOMER | -
4-hydroxy-2-oxopentanoate pyruvate-lyase (acetaldehyde-forming) | pyruvate + acetaldehyde <=> 4-hydroxy-2-oxopentanoate | intracellular | 4.1.3.39 | dmpG or MetaCyc_GI49_3570_MONOMER | -
acetaldehyde:NAD+ oxidoreductase (CoA-acetylating) | H(+) + NADH(2-) + acetyl-CoA(4-) <=> CoA + acetaldehyde + NAD(+) | intracellular | 1.2.1.10 | STROP_RS17725 or MetaCyc_GI49_82_MONOMER or MetaCyc_GI49_972_MONOMER or MetaCyc_GI49_974_MONOMER or MetaCyc_GI49_1591_MONOMER or MetaCyc_GI49_1670_MONOMER or MetaCyc_GI49_1787_MONOMER or MetaCyc_GI49_2637_MONOMER or MetaCyc_GI49_2874_MONOMER or MetaCyc_GI49_3573_MONOMER or MetaCyc_GI49_3665_MONOMER or MetaCyc_GI49_3571_MONOMER | -
R05247 | H(+) + NADH(2-) + dioxygen + p-cumate <=> cis-5,6-dihydroxy-4-isopropylcyclohexa-1,3-dienecarboxylate + NAD(+) | intracellular | 1.13.11.-, 1.14.12.- | STROP_RS11110 or STROP_RS15425 | -
2-hydroxy-5-methyl-cis,cis-muconic semialdehyde:NAD+ 6-oxidoreductase | H2O + 2-Hydroxy-5-methyl-cis,cis-muconic semialdehyde + NAD(+) <=> H(+) + H(+) + NADH(2-) + 2-Hydroxy-5-methyl-cis,cis-muconate | intracellular | 1.2.1.32 | STROP_RS17735 | -
2-Hydroxy-5-methyl-cis,cis-muconate 2-Oxo-5-methyl-cis-muconate isomerase | 2-Hydroxy-5-methyl-cis,cis-muconate <=> 5-methyl-2-oxo-3-hexene-1,6-dioate | intracellular | 5.3.2.- | STROP_RS11920 | -
2-Oxo-5-methyl-cis-muconate carboxy-lyase | H(+) + 5-methyl-2-oxo-3-hexene-1,6-dioate <=> CO(2) + 2-Hydroxy-cis-hex-2,4-dienoate | intracellular | 4.1.1.77 | STROP_RS17715 or STROP_RS17730 | -

Genes: dmpG, MetaCyc_GI49_3570_MONOMER, STROP_RS17725, MetaCyc_GI49_82_MONOMER, MetaCyc_GI49_972_MONOMER, MetaCyc_GI49_974_MONOMER, MetaCyc_GI49_1591_MONOMER, MetaCyc_GI49_1670_MONOMER, MetaCyc_GI49_1787_MONOMER, MetaCyc_GI49_2637_MONOMER, MetaCyc_GI49_2874_MONOMER, MetaCyc_GI49_3573_MONOMER, MetaCyc_GI49_3665_MONOMER, MetaCyc_GI49_3571_MONOMER, STROP_RS11110, STROP_RS15425, STROP_RS17735, STROP_RS11920, STROP_RS17715, STROP_RS17730, MetaCyc_GI49_3572_MONOMER